Lactobacillus paracasei subsp. paracasei Lpp49 (Tjmoutinho/Lactobacillus): Reactions with no subsystem (part 2 of 2)
Organism: Lacticaseibacillus paracasei subsp. paracasei Lpp49
297 reactions and 216 genes.

- H2O + GM2 <=> Neu5Ac + GA2 in the cytosol. rxn06752 (EC 3.2.1.18), encoded by 1256213_._3_._peg_._2051 or 1256213_._3_._peg_._672.
- Neu5Ac + LacCer <=> H2O + GM3 in the cytosol. rxn06394 (EC 3.2.1.18), encoded by 1256213_._3_._peg_._2051 or 1256213_._3_._peg_._672.
- H2O + GT1b <=> Neu5Ac + GD1b in the cytosol. rxn03467 (EC 3.2.1.18), encoded by 1256213_._3_._peg_._2051 or 1256213_._3_._peg_._672.
- Neu5Ac + GM1 <=> H2O + GD1a in the cytosol. rxn06760 (EC 3.2.1.18), encoded by 1256213_._3_._peg_._2051 or 1256213_._3_._peg_._672.
- CMP-N-acetylneuraminate + GD1a <=> CMP + H+ + GT1b in the cytosol. rxn03185 (EC 2.4.99.8), encoded by 1256213_._3_._peg_._1018.
- CMP-N-acetylneuraminate + GM1 <=> CMP + H+ + GD1b in the cytosol. rxn06759 (EC 2.4.99.8), encoded by 1256213_._3_._peg_._1018.
- ATP + Nucleoside phosphate <=> ADP + NDP in the cytosol. ATP:nucleoside-phosphate phosphotransferase (EC 2.7.4.4), encoded by 1256213_._3_._peg_._1011.
- 24 ATP + 24 D-Alanine + Myristoyllipoteichoic acid (n=24), linked, unsubstituted => 24 PPi + 24 AMP + 50 H+ + Myristoyllipoteichoic acid (n=24), linked, D-alanine substituted in the cytosol. myristoyl-lipoteichoic acid synthesis (n=24), unlinked, D-alanine substituted, encoded by 1256213_._3_._peg_._757.
- ATP + 1,2-Diacyl-sn-glycerol ditetradec-7-enoyl <=> ADP + 1,2-ditetradec-7-enoyl-sn-glycerol 3-phosphate in the cytosol. diacylglycerol kinase (n-C14:1) (EC 2.7.1.107), encoded by 1256213_._3_._peg_._1817.
- CTP + 1,2-ditetradec-7-enoyl-sn-glycerol 3-phosphate <=> PPi + H+ + CDP-1,2-ditetradec-7-enoylglycerol in the cytosol. CDP-diacylglycerol synthetase (n-C14:1) (EC 2.7.7.41), encoded by 1256213_._3_._peg_._961.
- H2S2O3 + O-Acetyl-L-serine + trdrd => Acetate + H+ + Sulfite + L-Cysteine + trdox in the cytosol. O3-acetyl-L-serine:thiosulfate 2-amino-2-carboxyethyltransferase (reducing, L-cysteine-forming) (EC 2.5.1.47, 2.5.1.49), encoded by 1256213_._3_._peg_._641.
- Citrate <=> Acetate + Oxaloacetate in the cytosol. citrate oxaloacetate-lyase (forming acetate from the pro-S carboxymethyl group of citrate) (EC 4.1.3.6), encoded by 1256213_._3_._peg_._2337 or 1256213_._3_._peg_._2338 or 1256213_._3_._peg_._2336.
- NAD + (R)-Mandelate <=> NADH + H+ + Benzoylformate in the cytosol. rxn02687 (EC 1.1.1.379, 1.2.1.-), encoded by 1256213_._3_._peg_._70.
- Malonyl-acyl-carrierprotein- + 4-methyl-pentanoyl-ACP => CO2 + ACP + 6-methyl-3-oxo-heptanoyl-ACP in the cytosol. 4-methyl-pentanoyl-ACP:malonyl-[acyl-carrier-protein] C-acyltransferase (decarboxylating) (EC 2.3.1.0), encoded by 1256213_._3_._peg_._341 and 1256213_._3_._peg_._346.
- ATP + Volemulose <=> ADP + Sedoheptulose 1-phosphate in the cytosol. ATP:sedoheptulose 1-phosphotransferase (EC 2.7.1.3), encoded by 1256213_._3_._peg_._1981.
- NADH + 2 H+ + Riboflavin <=> NAD + Reduced riboflavin in the cytosol. reduced-riboflavin:NAD+ oxidoreductase (EC 1.5.1.30, 1.5.1.41), encoded by 1256213_._3_._peg_._1021.
- H+ + ALCTT => CO2 + ACTN in the cytosol. 2-Acetolactate carboxy-lyase (EC 4.1.1.5), encoded by 1256213_._3_._peg_._2356.
- NAD + TTP <=> NADP + H+ + dTDP in the cytosol. NAD kinase (dTTP) (EC 2.7.1.23), encoded by 1256213_._3_._peg_._305.
- H2O + gly-pro-L => Glycine + L-Proline in the cytosol. methionyl aminopeptidase, encoded by 1256213_._3_._peg_._2184 or (1256213_._3_._peg_._1027 or 1256213_._3_._peg_._1475).
- ATP + CoA + fa4 => PPi + AMP + fa4coa in the cytosol. FACOAL150(anteiso) (EC 6.2.1.3), encoded by 1256213_._3_._peg_._1577.
- L-Lactate + Ubiquinone-8 => Pyruvate + Ubiquinol-8 in the cytosol. lactate oxidation (EC 1.1.2.3), encoded by 1256213_._3_._peg_._1747 or 1256213_._3_._peg_._1911 or 1256213_._3_._peg_._2544 or 1256213_._3_._peg_._2586.
- TPP + ALCTT <=> Pyruvate + 2-Hydroxyethyl-ThPP in the cytosol. 2-Acetolactate pyruvate-lyase (carboxylating) (EC 2.2.1.6), encoded by 1256213_._3_._peg_._2355.
- Malonyl-acyl-carrierprotein- + 6-methyl-heptanoyl-ACP => CO2 + ACP + 8-methyl-3-oxo-nonanoyl-ACP in the cytosol. 6-methyl-heptanoyl-ACP:malonyl-[acyl-carrier-protein] C-acyltransferase (decarboxylating) (EC 2.3.1.0), encoded by 1256213_._3_._peg_._341 and 1256213_._3_._peg_._346.
- ATP + 1,2-Diisopentadecanoyl-sn-glycerol <=> ADP + 1,2-diisopentadecanoyl-sn-glycerol 3-phosphate in the cytosol. isopentadecanoyl-Diacylglycerol kinase (EC 2.7.1.107), encoded by 1256213_._3_._peg_._1817.
- CTP + 1,2-diisopentadecanoyl-sn-glycerol 3-phosphate <=> PPi + H+ + CDP-1,2-diisopentadecanoylglycerol in the cytosol. isopentadecanoyl-phosphatidate cytidylyltransferase (EC 2.7.7.41), encoded by 1256213_._3_._peg_._961.
- H2O + H+ + Biuret <=> CO2 + NH3 + Urea in the cytosol. Biuret amidohydrolase (EC 3.5.1.84), encoded by 1256213_._3_._peg_._2654.
- D-Ribose <=> D-Ribulose in the cytosol. D-ribose aldose-ketose-isomerase (EC 5.3.1.20), encoded by 1256213_._3_._peg_._96.
- ATP + 1,2-Diacyl-sn-glycerol dioctadec-11-enoyl <=> ADP + 1,2-dioctadec-11-enoyl-sn-glycerol 3-phosphate in the cytosol. diacylglycerol kinase (n-C18:1) (EC 2.7.1.107), encoded by 1256213_._3_._peg_._1817.
- CTP + 1,2-dioctadec-11-enoyl-sn-glycerol 3-phosphate <=> PPi + H+ + CDP-1,2-dioctadec-11-enoylglycerol in the cytosol. CDP-diacylglycerol synthetase (n-C18:1) (EC 2.7.7.41), encoded by 1256213_._3_._peg_._961.
- ATP + 1,2-Diacyl-sn-glycerol dihexadecanoyl <=> ADP + 1,2-dihexadecanoyl-sn-glycerol 3-phosphate in the cytosol. diacylglycerol kinase (n-C16:0) (EC 2.7.1.107), encoded by 1256213_._3_._peg_._1817.
- CTP + 1,2-dihexadecanoyl-sn-glycerol 3-phosphate <=> PPi + H+ + CDP-1,2-dihexadecanoylglycerol in the cytosol. CDP-diacylglycerol synthetase (n-C16:0) (EC 2.7.7.41), encoded by 1256213_._3_._peg_._961.
- 24 ATP + 24 D-Alanine + Isopentadecanoyllipoteichoic acid (n=24), linked, unsubstituted => 24 PPi + 24 AMP + 48 H+ + Isopentadecanoyllipoteichoic acid (n=24), linked, D-alanine substituted in the cytosol. isopentadecanoyl-lipoteichoic acid synthesis (n=24), unlinked, D-alanine substituted, encoded by 1256213_._3_._peg_._757.
- ATP + NH3 + Undecaprenyl-diphospho-N-acetylmuramoyl-(N-acetylglucosamine)-L-alanyl-D-glutamyl-L-lysyl-D-alanyl-D-alanine => ADP + Phosphate + H+ + Undecaprenyl-diphospho-N-acetylmuramoyl-(N-acetylglucosamine)-L-alanyl-D-glutaminyl-L-lysyl-D-alanyl-D-alanine in the cytosol. Undecaprenyl-diphospho-N-acetylmuramoyl-(N-acetylglucosamine)- (EC 6.3.1.2), encoded by 1256213_._3_._peg_._1035.
- H+ + dATP + GMP <=> GDP + dADP in the cytosol. guanylate kinase (GMP:dATP), encoded by 1256213_._3_._peg_._1011.
- NAD + 5beta-Cholestane-3alpha,7alpha,26-triol <=> NADH + H+ + 3alpha,7alpha-Dihydroxy-5beta-cholestan-26-al in the cytosol. rxn03282 (EC 1.1.1.1), encoded by 1256213_._3_._peg_._446 or 1256213_._3_._peg_._779.
- H2O + Brachiose => 2 D-Glucose in the cytosol. Isomaltose 6-alpha-D-glucanohydrolase (EC 3.2.1.10), encoded by 1256213_._3_._peg_._1688 or 1256213_._3_._peg_._230.
- => RNA transcription in the cytosol. RNA transcription, encoded by 1256213_._3_._peg_._1157 and 1256213_._3_._peg_._1158 and 1256213_._3_._peg_._1517 and 1256213_._3_._peg_._1518 and 1256213_._3_._peg_._1553 and 1256213_._3_._peg_._1827 and 1256213_._3_._peg_._2215 and 1256213_._3_._peg_._955 and 1256213_._3_._peg_._989.
- H2O + N-Methylhexanamide <=> Methanamine + Hexanoate in the cytosol. N-Methylhexanamide amidohydrolase (EC 3.5.1.39), encoded by 1256213_._3_._peg_._286.
- ATP + Protein tyrosine <=> ADP + Protein tyrosine phosphate in the cytosol. ATP:[protein]-L-tyrosine O-phosphotransferase (receptor-type) (EC 2.7.10.1, 2.7.10.2, 2.7.12.1), encoded by 1256213_._3_._peg_._1594.
- alpha-D-Hexose 1-phosphate <=> alpha-D-Hexose 6-phosphate in the cytosol. alpha-D-Hexose 1-phosphate 1,6-phosphomutase (EC 5.4.2.2), encoded by 1256213_._3_._peg_._227.
- Acetyl-CoA + Maltose => CoA + Acetyl-maltose in the cytosol. Acetyl-CoA:maltose O-acetyltransferase (EC 2.3.1.79), encoded by 1256213_._3_._peg_._1419.
- 24 ATP + 24 D-Alanine + Isotetradecanoyllipoteichoic acid (n=24), linked, unsubstituted => 24 PPi + 24 AMP + 48 H+ + Isotetradecanoyllipoteichoic acid (n=24), linked, D-alanine substituted in the cytosol. isotetradecanoyl-lipoteichoic acid synthesis (n=24), unlinked, D-alanine substituted, encoded by 1256213_._3_._peg_._757.
- H2O + Ala-Leu => L-Alanine + L-Leucine in the cytosol. aminopeptidase (EC 3.4.13.18), encoded by 1256213_._3_._peg_._2184 or (1256213_._3_._peg_._1027 or 1256213_._3_._peg_._1475).
- NAD + Secondary alcohol <=> NADH + H+ + Ketone in the cytosol. Secondary_alcohol:NAD+ oxidoreductase (EC 1.1.1.1), encoded by 1256213_._3_._peg_._446 or 1256213_._3_._peg_._779.
- 24 UDP-glucose + Myristoyllipoteichoic acid (n=24), linked, unsubstituted <=> 24 UDP + Myristoyllipoteichoic acid (n=24), linked, glucose substituted in the cytosol. myristoyl-lipoteichoic acid synthesis (n=24), linked, glucose substituted (EC 2.4.1.52), encoded by 1256213_._3_._peg_._315 or 1256213_._3_._peg_._316.
- ATP + CoA + fa12 => PPi + AMP + fa12coa in the cytosol. FACOAL170(anteiso) (EC 6.2.1.3), encoded by 1256213_._3_._peg_._1577.
- => Protein biosynthesis in the cytosol. Protein biosynthesis, encoded by (1256213_._3_._peg_._1824 or 1256213_._3_._peg_._1825) and 1256213_._3_._peg_._1000 and 1256213_._3_._peg_._1007 and 1256213_._3_._peg_._1028 and 1256213_._3_._peg_._1030 and 1256213_._3_._peg_._1521 and 1256213_._3_._peg_._1522 and 1256213_._3_._peg_._1528 and 1256213_._3_._peg_._1529 and 1256213_._3_._peg_._1530 and 1256213_._3_._peg_._1531 and 1256213_._3_._peg_._1532 and 1256213_._3_._peg_._1533 and 1256213_._3_._peg_._1534 and 1256213_._3_._peg_._1535 and 1256213_._3_._peg_._1536 and 1256213_._3_._peg_._1537 and 1256213_._3_._peg_._1538 and 1256213_._3_._peg_._1539 and 1256213_._3_._peg_._1540 and 1256213_._3_._peg_._1541 and 1256213_._3_._peg_._1542 and 1256213_._3_._peg_._1543 and 1256213_._3_._peg_._1544 and 1256213_._3_._peg_._1545 and 1256213_._3_._peg_._1546 and 1256213_._3_._peg_._1547 and 1256213_._3_._peg_._1551 and 1256213_._3_._peg_._1552 and 1256213_._3_._peg_._1554 and 1256213_._3_._peg_._1566 and 1256213_._3_._peg_._1567 and 1256213_._3_._peg_._160 and 1256213_._3_._peg_._162 and 1256213_._3_._peg_._1711 and 1256213_._3_._peg_._1736 and 1256213_._3_._peg_._1737 and 1256213_._3_._peg_._1807 and 1256213_._3_._peg_._1808 and 1256213_._3_._peg_._1823 and 1256213_._3_._peg_._1890 and 1256213_._3_._peg_._1918 and 1256213_._3_._peg_._1928 and 1256213_._3_._peg_._1952 and 1256213_._3_._peg_._2073 and 1256213_._3_._peg_._2142 and 1256213_._3_._peg_._2213 and 1256213_._3_._peg_._2214 and 1256213_._3_._peg_._2348 and 1256213_._3_._peg_._2362 and 1256213_._3_._peg_._2450 and 1256213_._3_._peg_._2451 and 1256213_._3_._peg_._2548 and 1256213_._3_._peg_._2738 and 1256213_._3_._peg_._2758 and 1256213_._3_._peg_._2790 and 1256213_._3_._peg_._298 and 1256213_._3_._peg_._323 and 1256213_._3_._peg_._482 and 1256213_._3_._peg_._483 and 1256213_._3_._peg_._507 and 1256213_._3_._peg_._508 and 1256213_._3_._peg_._513 and 1256213_._3_._peg_._540 and 1256213_._3_._peg_._62 and 1256213_._3_._peg_._771 and 1256213_._3_._peg_._870 and 1256213_._3_._peg_._877 and 1256213_._3_._peg_._904 and 1256213_._3_._peg_._908 and 1256213_._3_._peg_._967 and 1256213_._3_._peg_._978 and 1256213_._3_._peg_._982.
- NAD + D-mannitol-1-phosphate <=> NADH + H+ + D-fructose-6-phosphate in the cytosol. D-Mannitol-1-phosphate:NAD+ 5-oxidoreductase (EC 1.1.1.17), encoded by (1256213_._3_._peg_._1135 or 1256213_._3_._peg_._2242) or (1256213_._3_._peg_._1135 or 1256213_._3_._peg_._2242).
- ITP + D-fructose-6-phosphate <=> H+ + IDP + D-fructose-1,6-bisphosphate in the cytosol. ITP:D-fructose-6-phosphate 1-phosphotransferase (EC 2.7.1.11), encoded by 1256213_._3_._peg_._2673.
- UTP + D-fructose-6-phosphate <=> UDP + H+ + D-fructose-1,6-bisphosphate in the cytosol. UTP:D-fructose-6-phosphate 1-phosphotransferase (EC 2.7.1.11), encoded by 1256213_._3_._peg_._2673.
- ADP + D-fructose-6-phosphate <=> AMP + 2 H+ + D-fructose-1,6-bisphosphate in the cytosol. ADP:D-fructose-6-phosphate 1-phosphotransferase (EC 2.7.1.146), encoded by 1256213_._3_._peg_._2329.
- CTP + D-fructose-6-phosphate <=> H+ + CDP + D-fructose-1,6-bisphosphate in the cytosol. CTP:D-fructose-6-phosphate 1-phosphotransferase (EC 2.7.1.11), encoded by 1256213_._3_._peg_._2673.
- D-mannose-6-phosphate <=> D-fructose-6-phosphate in the cytosol. D-mannose-6-phosphate aldose-ketose-isomerase (EC 5.3.1.8), encoded by 1256213_._3_._peg_._1486.
- D-glucose-6-phosphate <=> D-fructose-6-phosphate in the cytosol. D-glucose-6-phosphate aldose-ketose-isomerase (EC 5.3.1.9), encoded by 1256213_._3_._peg_._1859.
- Malonyl-acyl-carrierprotein- + 12-methyl-tridecanoyl-ACP => CO2 + ACP + 14-methyl-3-oxo-pentadecanoyl-ACP in the cytosol. 12-methyl-tridecanoyl-ACP:malonyl-[acyl-carrier-protein] C-acyltransferase (decarboxylating) (EC 2.3.1.0), encoded by 1256213_._3_._peg_._341 and 1256213_._3_._peg_._346.
- ATP + 1,2-Diisohexadecanoyl-sn-glycerol <=> ADP + 1,2-diisohexadecanoyl-sn-glycerol 3-phosphate in the cytosol. isohexadecanoyl-Diacylglycerol kinase (EC 2.7.1.107), encoded by 1256213_._3_._peg_._1817.
- CTP + 1,2-diisohexadecanoyl-sn-glycerol 3-phosphate <=> PPi + H+ + CDP-1,2-diisohexadecanoylglycerol in the cytosol. isohexadecanoyl-phosphatidate cytidylyltransferase (EC 2.7.7.41), encoded by 1256213_._3_._peg_._961.
- 24 ATP + 24 D-Alanine + Palmitoyllipoteichoic acid (n=24), linked, unsubstituted => 24 PPi + 24 AMP + 48 H+ + Palmitoyllipoteichoic acid (n=24), linked, D-alanine substituted in the cytosol. palmitoyl-lipoteichoic acid synthesis (n=24), unlinked, D-alanine substituted, encoded by 1256213_._3_._peg_._757.
- 24 ATP + 24 D-Alanine + Isohexadecanoyllipoteichoic acid (n=24), linked, unsubstituted => 24 PPi + 24 AMP + 48 H+ + Isohexadecanoyllipoteichoic acid (n=24), linked, D-alanine substituted in the cytosol. isohexadecanoyl-lipoteichoic acid synthesis (n=24), unlinked, D-alanine substituted, encoded by 1256213_._3_._peg_._757.
- ATP + CoA + hexadecenoate => PPi + AMP + Hexadecenoyl-CoA in the cytosol. fatty-acid--CoA ligase (hexadecenoate), peroxisomal, encoded by 1256213_._3_._peg_._1577.
- 5 H2O + Dextrin => 6 D-Glucose in the cytosol. Maltodextrin glucosidase (dextrin), encoded by 1256213_._3_._peg_._1688 or 1256213_._3_._peg_._230.
- 24 UDP-glucose + Anteisopentadecanoyllipoteichoic acid (n=24), linked, unsubstituted <=> 24 UDP + Anteisopentadecanoyllipoteichoic acid (n=24), linked, glucose substituted in the cytosol. anteisopentadecanoyl-lipoteichoic acid synthesis (n=24), linked, glucose substituted (EC 2.4.1.52), encoded by 1256213_._3_._peg_._315 or 1256213_._3_._peg_._316.
- UDP-glucosamine <=> UDP-galactosamine in the cytosol. UDPglucosamine 4-epimerase (EC 5.1.3.16), encoded by 1256213_._3_._peg_._1938 or 1256213_._3_._peg_._2015.
- H2O + Arbutin-6P <=> D-glucose-6-phosphate + Quinol in the cytosol. Arbutin 6-phosphate glucohydrolase (EC 3.2.1.86), encoded by 1256213_._3_._peg_._1674 or 1256213_._3_._peg_._1883 or 1256213_._3_._peg_._415 or 1256213_._3_._peg_._590 or 1256213_._3_._peg_._672.
- H2O + Salicin-6P => D-glucose-6-phosphate + Saligenin in the cytosol. 6-phospho-beta-glucosidase, encoded by 1256213_._3_._peg_._1674 or 1256213_._3_._peg_._1883 or 1256213_._3_._peg_._415 or 1256213_._3_._peg_._590 or 1256213_._3_._peg_._672.
- 45 UDPglucuronate + 45 UDP-N-acetyl-D-galactosamine <=> 45 UDP + 45 UMP + teichuronic acid (GlcA + GalNac, 45 repeating unit) in the cytosol. teichuronic acid (n=45), unlinked, GalNAc-GlcA repeated, encoded by 1256213_._3_._peg_._1247.
- ATP + Phycite <=> ADP + D-Erythritol 4-phosphate in the cytosol. ATP:erythritol 4-phosphotransferase (EC 2.7.1.27), encoded by 1256213_._3_._peg_._1665 or 1256213_._3_._peg_._1781.
- hexadecanoyl-acp + Malonyl-acyl-carrierprotein- => CO2 + ACP + 3-Oxooctodecanoyl-ACP in the cytosol. 3-Oxooctodecanoyl-ACP:malonyl-[acyl-carrier-protein] C-acyltransferase (decarboxylating) (EC 2.3.1.0), encoded by 1256213_._3_._peg_._341 and 1256213_._3_._peg_._346.
- H2O + 5-Hydroxyisourate => CO2 + H+ + (R)-Allantoin in the cytosol. rxn04132, no gene assigned.
- L-Lactate + Menaquinone 8 => Pyruvate + Menaquinol 8 in the cytosol. L-Lactate dehydrogenase (menaquinone) (EC 1.1.2.3), encoded by 1256213_._3_._peg_._1747 or 1256213_._3_._peg_._1911 or 1256213_._3_._peg_._2544 or 1256213_._3_._peg_._2586.
- ATP + Viomycin <=> ADP + H+ + O-Phosphoviomycin in the cytosol. ATP:viomycin O-phosphotransferase (EC 2.7.1.103), encoded by 1256213_._3_._peg_._1817.
- ATP + 1,2-Dianteisopentadecanoyl-sn-glycerol <=> ADP + 1,2-dianteisopentadecanoyl-sn-glycerol 3-phosphate in the cytosol. anteisopentadecanoyl-Diacylglycerol kinase (EC 2.7.1.107), encoded by 1256213_._3_._peg_._1817.
- CTP + 1,2-dianteisopentadecanoyl-sn-glycerol 3-phosphate <=> PPi + H+ + CDP-1,2-dianteisopentadecanoylglycerol in the cytosol. anteisopentadecanoyl-phosphatidate cytidylyltransferase (EC 2.7.7.41), encoded by 1256213_._3_._peg_._961.
- 24 ATP + 24 D-Alanine + Anteisopentadecanoyllipoteichoic acid (n=24), linked, unsubstituted => 24 PPi + 24 AMP + 47 H+ + Anteisopentadecanoyllipoteichoic acid (n=24), linked, D-alanine substituted in the cytosol. anteisopentadecanoyl-lipoteichoic acid synthesis (n=24), unlinked, D-alanine substituted, encoded by 1256213_._3_._peg_._757.
- H2O + Se-Adenosylselenohomocysteine <=> Adenosine + Selenohomocysteine in the cytosol. Se-Adenosylselenohomocysteine hydrolase (EC 3.3.1.1), encoded by 1256213_._3_._peg_._1353.
- L-Serine + Selenohomocysteine <=> H2O + Selenocystathionine in the cytosol. L-Serine hydro-lyase (adding homocysteine) (EC 4.2.1.22), encoded by 1256213_._3_._peg_._2864.
- ATP + Protein histidine <=> ADP + H+ + Protein N-pros-phosphohistidine in the cytosol. ATP:protein-L-histidine N(pi)-phosphotransferase (EC 2.7.13.1), encoded by 1256213_._3_._peg_._14 or 1256213_._3_._peg_._399.
- ATP + CoA + fa1 => PPi + AMP + fa1coa in the cytosol. FACOAL140(ISO) (EC 6.2.1.3), encoded by 1256213_._3_._peg_._1577.
- 24 UDP-glucose + Isotetradecanoyllipoteichoic acid (n=24), linked, unsubstituted <=> 24 UDP + Isotetradecanoyllipoteichoic acid (n=24), linked, glucose substituted in the cytosol. isotetradecanoyl-lipoteichoic acid synthesis (n=24), linked, glucose substituted (EC 2.4.1.52), encoded by 1256213_._3_._peg_._315 or 1256213_._3_._peg_._316.
- CMP-N-acetylneuraminate + GM2 <=> CMP + H+ + GD2 in the cytosol. rxn06750 (EC 2.4.99.8), encoded by 1256213_._3_._peg_._1018.
- Isopentenyldiphosphate + pendp => PPi + H+ + all-trans-Hexaprenyl diphosphate in the cytosol. PPTT (EC 2.5.1.-, 2.5.1.33), encoded by (1256213_._3_._peg_._398 or 1256213_._3_._peg_._897) or 1256213_._3_._peg_._896.
- Isopentenyldiphosphate + all-trans-Hexaprenyl diphosphate => PPi + H+ + all-trans-Heptaprenyl diphosphate in the cytosol. trans-hexaprenyltranstransferase (EC 2.5.1.-, 2.5.1.30), encoded by (1256213_._3_._peg_._398 or 1256213_._3_._peg_._897) and 1256213_._3_._peg_._896.
- Isopentenyldiphosphate + all-trans-Heptaprenyl diphosphate => PPi + H+ + Farnesylfarnesylgeraniol in the cytosol. rxn12008 (EC 2.5.1.-), no gene assigned.
- Protein serine <=> [Protein]-D-serine in the cytosol. [Protein]-L-serine epimerase (EC 5.1.1.16), encoded by 1256213_._3_._peg_._754.
- ATP + CoA + fa11 => PPi + AMP + fa11coa in the cytosol. FACOAL170(ISO) (EC 6.2.1.3), encoded by 1256213_._3_._peg_._1577.
- CMP-N-acetylneuraminate + alpha-N-Acetylneuraminyl-2,3-beta-D-galactosyl-R <=> CMP + H+ + alpha-N-Acetylneuraminyl-2,8-alpha-N-acetylneuraminyl-2,3-beta-D- galactosyl-R in the cytosol. CMP-N-acetylneuraminate:alpha-N-acetylneuraminyl-2,3-beta-D-galactoside alpha-2,8-N-acetylneuraminyltransferase (EC 2.4.99.8), encoded by 1256213_._3_._peg_._1018.
- H2O + S-Methyl-3-phospho-1-thio-D-glycerate <=> Phosphate + H+ + S-Methyl-1-thio-D-glycerate in the cytosol. S-Methyl-3-phospho-1-thio-D-glycerate phosphohydrolase (EC 3.1.3.14), encoded by 1256213_._3_._peg_._797.
- 24 UDP-glucose + Isohexadecanoyllipoteichoic acid (n=24), linked, unsubstituted <=> 24 UDP + Isohexadecanoyllipoteichoic acid (n=24), linked, glucose substituted in the cytosol. isohexadecanoyl-lipoteichoic acid synthesis (n=24), linked, glucose substituted (EC 2.4.1.52), encoded by 1256213_._3_._peg_._315 or 1256213_._3_._peg_._316.
- 3-Lysolecithin <=> 2-Lysolecithin in the cytosol. Lysolecithin 2,3-acylmutase (EC 5.4.1.1), encoded by 1256213_._3_._peg_._187 or 1256213_._3_._peg_._259.
- ATP + CoA + fa3 => PPi + AMP + fa3coa in the cytosol. FACOAL150(ISO) (EC 6.2.1.3), encoded by 1256213_._3_._peg_._1577.
- NAD + Dihydrolipoamide <=> NADH + H+ + Lipoamide in the cytosol. Dihydrolipoamide:NAD+ oxidoreductase (EC 1.8.1.4), encoded by 1256213_._3_._peg_._2257 or 1256213_._3_._peg_._2585.
- 2-Oxoglutarate + H+ + Lipoamide <=> CO2 + S-Succinyldihydrolipoamide in the cytosol. 2-oxoglutarate:[dihydrolipoyllysine-residue succinyltransferase]-lipoyllysine 2-oxidoreductase (decarboxylating, acceptor-succinylating) (EC 1.2.4.2), encoded by 1256213_._3_._peg_._684.
- ATP + 1,2-Diacyl-sn-glycerol didodecanoyl <=> ADP + 1,2-didodecanoyl-sn-glycerol 3-phosphate in the cytosol. diacylglycerol kinase (n-C12:0) (EC 2.7.1.107), encoded by 1256213_._3_._peg_._1817.
- CTP + 1,2-didodecanoyl-sn-glycerol 3-phosphate <=> PPi + H+ + CDP-1,2-didodecanoylglycerol in the cytosol. CDP-diacylglycerol synthetase (n-C12:0) (EC 2.7.7.41), encoded by 1256213_._3_._peg_._961.
- H2O + cellobiose 6-phoshate => D-Glucose + D-glucose-6-phosphate in the cytosol. 6-phospho-beta-D-glucosyl-(1->4)-D-glucose 6-phosphoglucohydrolase (EC 3.2.1.86), encoded by (1256213_._3_._peg_._1674 or 1256213_._3_._peg_._1883 or 1256213_._3_._peg_._415 or 1256213_._3_._peg_._590 or 1256213_._3_._peg_._672) or (1256213_._3_._peg_._1674 or 1256213_._3_._peg_._1883 or 1256213_._3_._peg_._415 or 1256213_._3_._peg_._590 or 1256213_._3_._peg_._672).
- ATP + NH3 + Undecaprenyl-diphospho-N-acetylmuramoyl--N-acetylglucosamine-L-ala-D-glu-meso-2-6-diaminopimeloyl-D-ala-D-ala => ADP + Phosphate + H+ + Undecaprenyl-diphospho-N-acetylmuramoyl-(N-acetylglucosamine)-L-alanyl-D-glutaminyl-meso-2,6-diaminopimeloyl-D-alanyl-D-alanine in the cytosol. Undecaprenyl-diphospho-N-acetylmuramoyl-(N-acetylglucosamine)- (EC 6.3.1.2), encoded by 1256213_._3_._peg_._1035.
- H2O + DKDI => H+ + DKH in the cytosol. rxn03931 (EC 3.7.1.-), encoded by 1256213_._3_._peg_._1260.
- ATP + DKH <=> ADP + H+ + DKHP in the cytosol. ATP:5-dehydro-2-deoxy-D-gluconate 6-phosphotransferase, encoded by 1256213_._3_._peg_._1261 and 1256213_._3_._peg_._1262.
- AMP + Triphosphate <=> ADP + PPi in the cytosol. adenylate kinase (Inorganic triphosphate), encoded by 1256213_._3_._peg_._1549.
- H2O + 5-Hydroxyisourate => CO2 + H+ + Allantoin in the cytosol. rxn04133, no gene assigned.
- Malonyl-acyl-carrierprotein- + 8-methyl-nonanoyl-ACP => CO2 + ACP + 10-methyl-3-oxo-undecanoyl-ACP in the cytosol. 8-methyl-nonanoyl-ACP:malonyl-[acyl-carrier-protein] C-acyltransferase (decarboxylating) (EC 2.3.1.0), encoded by 1256213_._3_._peg_._341 and 1256213_._3_._peg_._346.
- H2O2 + trdrd => 2 H2O + trdox in the cytosol. hydrogen peroxide reductase (thioredoxin) (EC 1.11.1.-), encoded by Thioredoxin or Thioredoxin.
- ATP + 1,2-Diisotetradecanoyl-sn-glycerol <=> ADP + 1,2-diisotetradecanoyl-sn-glycerol 3-phosphate in the cytosol. isotetradecanoyl-Diacylglycerol kinase (EC 2.7.1.107), encoded by 1256213_._3_._peg_._1817.
- CTP + 1,2-diisotetradecanoyl-sn-glycerol 3-phosphate <=> PPi + H+ + CDP-1,2-diisotetradecanoylglycerol in the cytosol. isotetradecanoyl-phosphatidate cytidylyltransferase (EC 2.7.7.41), encoded by 1256213_._3_._peg_._961.
- S-Alkyl-L-cysteine S-oxide <=> Dehydroalanine + Alkyl sulfenate in the cytosol. S-Alkyl-L-cysteine S-oxide alkyl-sulfenate-lyase (EC 4.4.1.4), encoded by 1256213_._3_._peg_._313.
- ATP + CoA + octadecenoate => PPi + AMP + Octadecenoyl-CoA in the cytosol. fatty-acid--CoA ligase (octadecenoate), encoded by 1256213_._3_._peg_._1577.
- ATP + 1,2-Diacyl-sn-glycerol ditetradecanoyl <=> ADP + 1,2-ditetradecanoyl-sn-glycerol 3-phosphate in the cytosol. diacylglycerol kinase (n-C14:0) (EC 2.7.1.107), encoded by 1256213_._3_._peg_._1817.
- CTP + 1,2-ditetradecanoyl-sn-glycerol 3-phosphate <=> PPi + H+ + CDP-1,2-ditetradecanoylglycerol in the cytosol. CDP-diacylglycerol synthetase (n-C14:0) (EC 2.7.7.41), encoded by 1256213_._3_._peg_._961.
- 2-Dehydropantoate <=> Formaldehyde + 3-Methyl-2-oxobutanoate in the cytosol. 2-dehydropantoate formaldehyde-lyase (3-methyl-2-oxobutanoate-forming) (EC 2.1.2.11, 4.1.2.12), encoded by 1256213_._3_._peg_._560.
- NAD + Formaldehyde + Mycothiol <=> NADH + H+ + S-Formylmycothiol in the cytosol. formaldehyde:NAD+ oxidoreductase (mycothiol-formylating) (EC 1.2.1.-, 1.2.1.66), encoded by 1256213_._3_._peg_._70.
- Malonyl-acyl-carrierprotein- + 10-methyl-undecanoyl-ACP => CO2 + ACP + 12-methyl-3-oxo-tridecanoyl-ACP in the cytosol. 10-methyl-undecanoyl-ACP:malonyl-[acyl-carrier-protein] C-acyltransferase (decarboxylating) (EC 2.3.1.0), encoded by 1256213_._3_._peg_._341 and 1256213_._3_._peg_._346.
- ATP + 1,2-Diacyl-sn-glycerol dihexadec-9-enoyl <=> ADP + 1,2-dihexadec-9-enoyl-sn-glycerol 3-phosphate in the cytosol. diacylglycerol kinase (n-C16:1) (EC 2.7.1.107), encoded by 1256213_._3_._peg_._1817.
- CTP + 1,2-dihexadec-9-enoyl-sn-glycerol 3-phosphate <=> PPi + H+ + CDP-1,2-dihexadec-9-enoylglycerol in the cytosol. CDP-diacylglycerol synthetase (n-C16:1) (EC 2.7.7.41), encoded by 1256213_._3_._peg_._961.
- O2 + 2 2-Octaprenylphenol => 2 2-Octaprenyl-6-hydroxyphenol in the cytosol. 2-octaprenylphenol hydroxylase, no gene assigned.
- UDP-glucose + 1,2-Dianteisoheptadecanoyl-sn-glycerol => UDP + Monoglucosyl-1,2 dianteisoheptadecanoylglycerol in the cytosol. anteisoheptadecanoyl-UDP-glucosyltransferase (monoglucosyl), no gene assigned.
- UDP-glucose + Monoglucosyl-1,2 dianteisoheptadecanoylglycerol => UDP + Diglucosyl-1,2 dianteisoheptadecanoylglycerol in the cytosol. anteisoheptadecanoyl-UDP-glucosyltransferase (diglucosyl), no gene assigned.
- 24 CDPglycerol + Diglucosyl-1,2 dianteisoheptadecanoylglycerol => 24 CMP + 24 H+ + Anteisoheptadecanoyllipoteichoic acid (n=24), linked, unsubstituted in the cytosol. anteisoheptadecanoyl-lipoteichoic acid synthesis (n=24), linked, unsubstituted (EC 2.7.8.12), no gene assigned.
- 24 UDP-glucose + Anteisoheptadecanoyllipoteichoic acid (n=24), linked, unsubstituted <=> 24 UDP + Anteisoheptadecanoyllipoteichoic acid (n=24), linked, glucose substituted in the cytosol. anteisoheptadecanoyl-lipoteichoic acid synthesis (n=24), linked, glucose substituted (EC 2.4.1.52), encoded by 1256213_._3_._peg_._315 or 1256213_._3_._peg_._316.
- 24 ATP + 24 D-Alanine + Anteisoheptadecanoyllipoteichoic acid (n=24), linked, unsubstituted => 24 PPi + 24 AMP + 48 H+ + Anteisoheptadecanoyllipoteichoic acid (n=24), linked, D-alanine substituted in the cytosol. anteisoheptadecanoyl-lipoteichoic acid synthesis (n=24), unlinked, D-alanine substituted, encoded by 1256213_._3_._peg_._757.
- 24 UDP-N-acetylglucosamine + Anteisoheptadecanoyllipoteichoic acid (n=24), linked, unsubstituted => 24 UDP + Anteisoheptadecanoyllipoteichoic acid (n=24), linked, N-acetyl-D-glucosamine in the cytosol. anteisoheptadecanoyl-lipoteichoic acid synthesis (n=24), linked, N-acetylglucosamine substituted (EC 2.7.8.-), no gene assigned.
- 45 CDPglycerol + N-Acetyl-beta-D-mannosaminyl-1,4-N-acetyl-D- glucosaminyldiphosphoundecaprenol => 45 CMP + 45 H+ + Prenol-45n teichoic acid in the cytosol. CDP-glycerol:poly(glycerophosphate) glycerophosphotransferase (EC 2.7.8.12), no gene assigned.
- 45 UDP-glucose + Prenol-45n teichoic acid <=> 45 UDP + Prenol-45n teichoic acid-glucose substituted in the cytosol. Poly(glycerol-phosphate) alpha-glucosyltransferase (EC 2.4.1.52), encoded by 1256213_._3_._peg_._315 or 1256213_._3_._peg_._316.
- 45 ATP + 45 D-Alanine + Prenol-45n teichoic acid => 45 PPi + 45 AMP + 90 H+ + Prenol-45n teichoic acid-alanine substituted in the cytosol. D-alanine-poly(phosphoribitol) ligase (EC 6.1.1.13), encoded by 1256213_._3_._peg_._757 and 1256213_._3_._peg_._759 and 1256213_._3_._peg_._760.
- UDP-glucose + 1,2-Diisoheptadecanoyl-sn-glycerol => UDP + Monoglucosyl-1,2 diisoheptadecanoylglycerol in the cytosol. isoheptadecanoyl-UDP-glucosyltransferase (monoglucosyl), no gene assigned.
- UDP-glucose + Monoglucosyl-1,2 diisoheptadecanoylglycerol => UDP + Diglucosyl-1,2 diisoheptadecanoylglycerol in the cytosol. isoheptadecanoyl-UDP-glucosyltransferase (diglucosyl), no gene assigned.
- 24 CDPglycerol + Diglucosyl-1,2 diisoheptadecanoylglycerol => 24 CMP + 24 H+ + Isoheptadecanoyllipoteichoic acid (n=24), linked, unsubstituted in the cytosol. isoheptadecanoyl-lipoteichoic acid synthesis (n=24), linked, unsubstituted (EC 2.7.8.12), no gene assigned.
- 24 UDP-glucose + Isoheptadecanoyllipoteichoic acid (n=24), linked, unsubstituted <=> 24 UDP + Isoheptadecanoyllipoteichoic acid (n=24), linked, glucose substituted in the cytosol. isoheptadecanoyl-lipoteichoic acid synthesis (n=24), linked, glucose substituted (EC 2.4.1.52), encoded by 1256213_._3_._peg_._315 or 1256213_._3_._peg_._316.
- 24 ATP + 24 D-Alanine + Isoheptadecanoyllipoteichoic acid (n=24), linked, unsubstituted => 24 PPi + 24 AMP + 48 H+ + Isoheptadecanoyllipoteichoic acid (n=24), linked, D-alanine substituted in the cytosol. isoheptadecanoyl-lipoteichoic acid synthesis (n=24), unlinked, D-alanine substituted, encoded by 1256213_._3_._peg_._757.
- 24 UDP-N-acetylglucosamine + Isoheptadecanoyllipoteichoic acid (n=24), linked, unsubstituted => 24 UDP + Isoheptadecanoyllipoteichoic acid (n=24), linked, N-acetyl-D-glucosamine in the cytosol. isoheptadecanoyl-lipoteichoic acid synthesis (n=24), linked, N-acetylglucosamine substituted (EC 2.7.8.-), no gene assigned.
- H2O + Adenosine 3-5-bisphosphate => Phosphate + AMP in the cytosol. Adenosine 3',5'-bisphosphate 3'-phosphohydrolase (EC 3.1.3.7), no gene assigned.
- UDP-glucose + 1,2-Diacyl-sn-glycerol dioctadecanoyl => UDP + Monoglucosyl-1,2 distearoylglycerol in the cytosol. stearoyl-UDP-glucosyltransferase (monoglucosyl), no gene assigned.
- UDP-glucose + Monoglucosyl-1,2 distearoylglycerol => UDP + Diglucosyl-1,2 distearoylglycerol in the cytosol. stearoyl-UDP-glucosyltransferase (diglucosyl), no gene assigned.
- 24 CDPglycerol + Diglucosyl-1,2 distearoylglycerol => 24 CMP + 24 H+ + Stearoyllipoteichoic acid (n=24), linked, unsubstituted in the cytosol. stearoyl-lipoteichoic acid synthesis (n=24), linked, unsubstituted (EC 2.7.8.12), no gene assigned.
- 24 UDP-glucose + Stearoyllipoteichoic acid (n=24), linked, unsubstituted <=> 24 UDP + Stearoyllipoteichoic acid (n=24), linked, glucose substituted in the cytosol. stearoyl-lipoteichoic acid synthesis (n=24), linked, glucose substituted (EC 2.4.1.52), encoded by 1256213_._3_._peg_._315 or 1256213_._3_._peg_._316.
- 24 ATP + 24 D-Alanine + Stearoyllipoteichoic acid (n=24), linked, unsubstituted => 24 PPi + 24 AMP + 48 H+ + Stearoyllipoteichoic acid (n=24), linked, D-alanine substituted in the cytosol. stearoyl-lipoteichoic acid synthesis (n=24), unlinked, D-alanine substituted, encoded by 1256213_._3_._peg_._757.
- 24 UDP-N-acetylglucosamine + Stearoyllipoteichoic acid (n=24), linked, unsubstituted => 24 UDP + Stearoyllipoteichoic acid (n=24), linked, N-acetyl-D-glucosamine in the cytosol. stearoyl-lipoteichoic acid synthesis (n=24), linked, N-acetylglucosamine substituted (EC 2.7.8.-), no gene assigned.
- H2O + 30 UDP-glucose + 30 UDP-N-acetyl-D-galactosamine => 30 UDP + 30 H+ + 30 UMP + tcam in the cytosol. TECA4S, no gene assigned.
- O2 + 2-Octaprenyl-6-methoxyphenol => H2O + 2-Octaprenyl-6-methoxy-1,4-benzoquinone in the cytosol. 2-octaprenyl-6-methoxyphenol hydroxylase, no gene assigned.
- H+ + ocdca + Glycerophosphoglycerol => H2O + 1-Acyl-sn-glycero-3-phosphoglycerol octadecanoyl in the cytosol. Lysophospholipase L1 (2-acylglycerophosphoglycerol, n-C18:0) (periplasm) (EC 3.1.1.5), no gene assigned.
- H+ + ocdca + 1-Acyl-sn-glycero-3-phosphoglycerol octadecanoyl => H2O + Phosphatidylglycerol dioctadecanoyl in the cytosol. Phospholipase A2 (phosphatidylglycerol, n-C18:0) (periplasm) (EC 3.1.1.4), no gene assigned.
- 2 Phosphatidylglycerol dioctadecanoyl => Glycerol + Stearoylcardiolipin (B. subtilis) in the cytosol. stearoyl-cardiolipin synthase, no gene assigned.
- L-Serine + Homocysteine <=> H2O + Cystathionine in the cytosol. L-Serine hydro-lyase (adding homocysteine) (EC 4.2.1.22), encoded by 1256213_._3_._peg_._2864 or 1256213_._3_._peg_._2864.
- H2O + Cystathionine => NH3 + Pyruvate + Homocysteine in the cytosol. Cystathionine L-homocysteine-lyase (deaminating) (EC 4.4.1.8), encoded by 1256213_._3_._peg_._313.
- S-Adenosyl-L-methionine + Tetrahydropteroyltri-L-glutamate => S-Adenosyl-homocysteine + H+ + 5-Methyltetrahydropteroyltri-L-glutamate in the cytosol. Methyltransferase (EC 2.1.1.-), encoded by 1256213_._3_._peg_._2274.
- S-Adenosyl-homocysteine + H+ + Menaquinone 7 => S-Adenosyl-L-methionine + 2dmmq7 in the cytosol. S-adenosylmethione:2-demthylmenaquinone methyltransferase (menaquinone 7), no gene assigned.
- NADH + CO2 + PPi + H+ + 2dmmq7 => NAD + 1-4-Dihydroxy-2-naphthoate + all-trans-Heptaprenyl diphosphate in the cytosol. 1,4-dihydroxy-2-naphthoate octaprenyltransferase, no gene assigned.
- ATP + H2CO3 + Holo-[carboxylase] <=> ADP + Phosphate + H+ + Carboxybiotin-carboxyl-carrier protein in the cytosol. biotin-carboxyl-carrier-protein:carbon-dioxide ligase (ADP-forming) (EC 6.3.4.14), encoded by 1256213_._3_._peg_._338 and 1256213_._3_._peg_._340.
- Acetyl-CoA + Carboxybiotin-carboxyl-carrier protein => Malonyl-CoA + Holo-[carboxylase] in the cytosol. Acetyl-CoA:carbon-dioxide ligase (ADP-forming) (EC 6.4.1.2), encoded by 1256213_._3_._peg_._336 and 1256213_._3_._peg_._337.
- ADPglucose + glycogen(n-1) <=> ADP + Glycogen in the cytosol. glycogen synthase (ADPGlc) (EC 2.4.1.21), encoded by 1256213_._3_._peg_._1958.
- Phosphate + Glycogen <=> Glucose-1-phosphate + glycogen(n-1) in the cytosol. 1,4-alpha-glucan-branching enzyme, encoded by 1256213_._3_._peg_._1957.